Ylipolytica (BioSystemsUM/merlinv4_paper): Riboflavin Metabolism
Organism: Yarrowia lipolytica CLIB122
12 reactions and 12 genes.

- H2O + FMN → Phosphate + Riboflavin in the extracellular. acid phosphatase extracellular secreted (EC 3.1.3.102, 3.1.3.2), encoded by YALI0A12573g and YALI0E27093g and YALI0E32681g and YALI0E35222g and YALI0F23067g and YALI0F25773g.
- D Ribulose 5 phosphate → H + Formate + 3 4 dihydroxy 2 butanone 4 phosphate in the cytoplasm. 3 4 Dihydroxy 2 butanone 4 phosphate synthase (EC 4.1.99.12), no gene assigned.
- 3 4 dihydroxy 2 butanone 4 phosphate + 4 1 D Ribitylamino 5 aminouracil → 2 H2O + Phosphate + 6 7 Dimethyl 8 1 D ribityl lumazine in the cytoplasm. riboflavin synthase (EC 2.5.1.78, 2.5.1.9), encoded by YALI0A12045g.
- 2 6 7 Dimethyl 8 1 D ribityl lumazine → 4 1 D Ribitylamino 5 aminouracil + Riboflavin in the cytoplasm. riboflavin synthase (EC 2.5.1.9), encoded by YALI0C01111g.
- ATP + Riboflavin → H + ADP + FMN in the cytoplasm. riboflavin kinase (EC 2.7.1.26), encoded by YALI0B01826g.
- H + ATP + FMN → Diphosphate + FAD in the cytoplasm. FMN adenylyltransferase (EC 2.7.7.2), encoded by YALI0D25564g.
- 3 H2O + GTP → 2 H + Diphosphate + Formate + 2 5 Diamino 6 hydroxy 4 5 phosphoribosylamino pyrimidine in the cytoplasm. GTP cyclohydrolase II, encoded by YALI0E02288g.
- H2O + H + 2 5 Diamino 6 hydroxy 4 5 phosphoribosylamino pyrimidine → Ammonium + 5 Amino 6 5 phosphoribosylamino uracil in the cytoplasm. diaminohydroxyphosphoribosylaminopyrimidine deaminase, no gene assigned.
- H + Nicotinamide adenine dinucleotide phosphate reduced + 5 Amino 6 5 phosphoribosylamino uracil → NADP+ + 5 Amino 6 5 phosphoribitylamino uracil in the cytoplasm. 5 amino 6 5 phosphoribosylamino uracil reductase (EC 1.1.1.193), encoded by YALI0D06501g.
- H2O + 5 Amino 6 5 phosphoribitylamino uracil → Phosphate + 4 1 D Ribitylamino 5 aminouracil in the cytoplasm. pyrimidine phosphatase (EC 3.1.3.-, 3.1.3.104), no gene assigned.
- ATP + Riboflavin → H + ADP + FMN in the mitochondrion. riboflavin kinase mitochondrial (EC 2.7.1.26), encoded by YALI0B01826g.
- H + ATP + FMN → Diphosphate + FAD in the mitochondrion. FMN adenylyltransferase (EC 2.7.7.2), no gene assigned.

Genes: YALI0A12573g, YALI0E27093g, YALI0E32681g, YALI0E35222g, YALI0F23067g, YALI0F25773g, YALI0D06501g, YALI0D25564g, YALI0E02288g, YALI0B01826g, YALI0A12045g, YALI0C01111g